Peptidoglycan biosynthesis in Methylocystis bryophila
Subsystem of mbry_add_from_modelseed_1 (xinlia/BuildGEM), a genome-scale metabolic model of Methylocystis bryophila. It holds 7 reactions.
The model file names no subsystems; reactions are grouped by the subsystem or pathway that their identifiers have in BiGG, VMH, KEGG or MetaCyc, so a group may be only a fragment of its pathway.

1. Undecaprenyl-diphosphate phosphohydrolase, EC 3.6.1.27
   Bactoprenyl diphosphate + H2O → Undecaprenylphosphate + Phosphate + 2 H+  (cytosol)

2. UDPMurAc(oyl-L-Ala-D-gamma-Glu-L-Lys-D-Ala-D-Ala):undecaprenyl-phosphate phospho-N-acetylmuramoyl-pentapeptide-transferase, EC 2.7.8.13
   UDPMurAc(oyl-L-Ala-D-gamma-Glu-L-Lys-D-Ala-D-Ala) + Undecaprenylphosphate → UMP + MurAc(oyl-L-Ala-D-gamma-Glu-L-Lys-D-Ala-D-Ala)-diphospho- undecaprenol  (cytosol)

3. UDP-N-acetyl-D-glucosamine:N-acetyl-alpha-D-muramyl(oyl-L-Ala-gamma-D-Glu-L-Lys-D-Ala-D-Ala)-diphosphoundecaprenol 4-beta-N-acetylglucosaminlytransferase, EC 2.4.1.227
   MurAc(oyl-L-Ala-D-gamma-Glu-L-Lys-D-Ala-D-Ala)-diphospho- undecaprenol + UDP-N-acetylglucosamine → Undecaprenyl-diphospho-N-acetylmuramoyl-(N-acetylglucosamine)-L-alanyl-gamma-D-glutamyl-L-lysyl-D-alanyl-D-alanine + UDP  (cytosol)

4. L-alanyl-tRNA:undecaprenyl-diphospho-N-acetylmuramoyl-(N-acetylglucosamine)-L-alanyl-gamma-D-glutamyl-L-lysyl-D-alanyl-D-alanine N6-alanyltransferase, EC 2.3.2.10
   L-Alanyl-tRNA + Undecaprenyl-diphospho-N-acetylmuramoyl-(N-acetylglucosamine)-L-alanyl-gamma-D-glutamyl-L-lysyl-D-alanyl-D-alanine → tRNA(Ala) + Undecaprenyl-diphospho-N-acetylmuramoyl-(N-acetylglucosamine)-L-alanyl-gamma-D-glutamyl-L-lysyl-(L-alanyl)-D-alanyl-D-alanine + H+  (cytosol)

5. UDP-N-acetylmuramoyl-L-alanyl-gamma-D-glutamyl-meso-2,6-diaminopimeloyl-D-alanyl-D-alanine:undecaprenyl-phosphate phospho-N-acetylmuramoyl-pentapeptide-transferase, EC 2.7.8.13
   Undecaprenylphosphate + UDP-N-acetylmuramoyl-L-alanyl-D-glutamyl-6-carboxy-L-lysyl-D-alanyl- D-alanine → Undecaprenyl-diphospho-N-acetylmuramoyl-L-alanyl-D-glutamyl-meso-2-6-diaminopimeloyl-D-alanyl-D-alanine + UMP  (cytosol)

6. UDP-N-acetyl-D-glucosamine:undecaprenyl-diphospho-N-acetylmuramoyl-L-alanyl-gamma-D-glutamyl-meso-2,6-diaminopimeloyl-D-alanyl-D-alanine 4-beta-N-acetylglucosaminlytransferase, EC 2.4.1.227
   UDP-N-acetylglucosamine + Undecaprenyl-diphospho-N-acetylmuramoyl-L-alanyl-D-glutamyl-meso-2-6-diaminopimeloyl-D-alanyl-D-alanine → Undecaprenyl-diphospho-N-acetylmuramoyl--N-acetylglucosamine-L-ala-D-glu-meso-2-6-diaminopimeloyl-D-ala-D-ala + UDP  (cytosol)

7. UDP-N-acetylmuramoyl-L-alanyl-D-glutamyl-L-lysine:alanyl-D-alanine ligase (ADP-forming), EC 6.3.2.10
   UDP-N-acetylmuramoyl-L-alanyl-D-glutamyl-L-lysine + ATP + Ala-Ala → UDP-N-acetylmuramoyl-L-alanyl-D-glutamyl-L-lysyl-D-alanyl-D-alanine + ADP + Phosphate + H+  (cytosol)